Exchange and demand reactions in an organism or community that the file does not name
Subsystem of iECD_1391 (hscotthinton/COBRA-Matlab_Metabolic_Modeling_Course), a genome-scale metabolic model of an organism or community that the file does not name. It holds 343 reactions.

Boundary reactions, cytoplasm, leaves the system: p-Cresol; 5'-deoxyribose; Aminoacetaldehyde; S-Adenosyl-4-methylthio-2-oxobutanoate; (2R,4S)-2-methyl-2,3,3,4-tetrahydroxytetrahydrofuran; Oxamate.
Boundary reactions, extracellular, leaves the system: (R)-Propane-1,2-diol; (S)-Propane-1,2-diol; 1,4-alpha-D-glucan; 1,5-Diaminopentane; 2',3'-Cyclic AMP; 2',3'-Cyclic CMP; 2',3'-Cyclic GMP; 2',3'-Cyclic UMP; 2,3-diaminopropionate; meso-2,6-Diaminoheptanedioate; 2-Dehydro-3-deoxy-D-gluconate; 3,4-Dihydroxyphenylacetaldehyde; 3'-AMP; 3'-cmp; 3'-GMP; 3-hydroxycinnamic acid; 3-Hydroxypropanoate; 3-(3-hydroxy-phenyl)propionate; 3'-UMP; 4-Aminobutanoate; 4-Hydroxyphenylacetaldehyde; 5-Dehydro-D-gluconate; 5-Methylthio-D-ribose; L-alanine-D-glutamate; L-alanine-D-glutamate-meso-2,6-diaminoheptanedioate; L-alanine-D-glutamate-meso-2,6-diaminoheptanedioate-D-alanine; L-alanine-L-glutamate; Acetate; Acetoacetate; Acetaldehyde; N-Acetyl-D-galactosamine; N-Acetyl-D-galactosamine 1-phosphate; N-Acetyl-D-glucosamine; N-Acetyl-D-glucosamine 1-phosphate; N-Acetyl-D-mannosamine; N-Acetylmuramate; N-Acetylneuraminate; 4-Amino-4-deoxy-L-arabinose modified core oligosaccharide lipid A; O-Acetyl-L-serine; Adenine; Adenosine; Adenosylcobalamin; silver; Agmatine; 2-Oxoglutarate; beta-Alanine; D-Alanine; L-Alanine; D-Alanyl-D-alanine; D-Allose; Allantoin; AMP; N-Acetyl-D-glucosamine(anhydrous)N-Acetylmuramic acid; L-Arabinose; Arbutin; aerobactin minus Fe3; Aerobactin; L-Arginine; L-Ascorbate; L-Asparagine; arsenite; L-Aspartate; Biotin; Butyrate (n-C4:0); butanesulfonate; Cobinamide; Cadmium; Cys-Gly; Choline; N,N'-diacetylchitobiose; Citrate; Chloramphenicol; CMP; core oligosaccharide lipid A; core oligosaccharide lipid A diphosphate; coprogen; coprogen unloaded (no Fe(III)); L-Carnitine; D-Carnitine; Cytosine; Cu+; Hydrogen cyanide; Cyanate; D-Cysteine; L-Cysteine; Cytidine; Deoxyadenosine; dAMP; Decanoate (n-C10:0); dCMP; Deoxycytidine; Dodecanoate (n-C12:0); dGMP; Deoxyguanosine; Dihydroxyacetone; dIMP; Deoxyinosine; Dimethyl sulfide; Dimethyl sulfoxide; Dopamine; doxorubicin; dTMP; dUMP; Deoxyuridine; (enterobacterial common antigen)x4 core oligosaccharide lipid A; phosphoethanolamine KDO(2)-lipid (A); Enterochelin; Ethanolamine; ethanesulfonate; Ethanol; D-Fructose 6-phosphate; Formaldehyde; Fe(III)dicitrate; ferric 2,3-dihydroxybenzoylserine; Fe(III)hydroxamate; Fe(III)hydoxamate, unloaded; Ferrichrome; Ferrichrome minus Fe(III); Fe-enterobactin; ferroxamine; ferroxamine minus Fe(3); Formate; D-Fructose; fructoselysine; D-Fructuronate; L-Fucose; Fumarate; fusidic acid; D-Glucose 1-phosphate; sn-Glycero-3-phosphocholine; sn-Glycero-3-phosphoethanolamine; Glycerophosphoglycerol; sn-Glycero-3-phospho-1-inositol; Glycerophosphoserine; D-Glucose 6-phosphate; D-Galactose; beta D-Galactose; alpha-D-Galactose 1-phosphate; D-Galactarate; D-Galactonate; L-Galactonate; Galactitol; D-Galacturonate; D-Glucosamine; D-Glucosamine 6-phosphate; gamma-butyrobetaine; GDP; D-Gluconate; D-Glucarate; D-Glucuronate.
Boundary reactions, extracellular, leaves the system: D-Glucuronate 1-phosphate; L-Glutamine; L-Glutamate; Glycine; D-Glyceraldehyde; Glycine betaine; Glycerol; (R)-Glycerate; Glycerol 2-phosphate; Glycerol 3-phosphate; Glycolate; GMP; Guanosine; Oxidized glutathione; Reduced glutathione; GTP; Guanine; H2; Hydrogen peroxide; Hydrogen sulfide; hepta-acylated core oligosaccharide lipid A (E. coli); hepta-acylated KDO(2)-lipid (A); Hexadecanoate (n-C16:0); Hexadecenoate (n-C16:1); Hg2+; L-Histidine; L-Homoserine; Hexanoate (n-C6:0); Hypoxanthine; L-Idonate; L-Isoleucine; IMP; Indole; myo-Inositol; Inosine; Isethionic acid; KDO(2)-lipid IV(A); D-Lactate; L-Lactate; Lactose; L-Leucine; KDO(2)-lipid (A); cold adapted KDO(2)-lipid (A); Lipoate; L-Lysine; L-Lyxose; D-Malate; L-Malate; Maltose; Maltohexaose; Maltopentaose; Maltotriose; Maltotetraose; D-Mannose; D-Mannose 6-phosphate; 2(alpha-D-Mannosyl)-D-glycerate; Melibiose; Methanol; D-Methionine; L-Methionine; L-methionine-R-sulfoxide; L-Methionine Sulfoxide; minocycline; myo-Inositol hexakisphosphate; S-Methyl-L-methionine; D-Mannitol; methanesulfonate; Nitrous oxide; Nicotinate; NMN; Nitric oxide; Nitrite; Nitrate; novobiocin; (O16 antigen)x4 core oligosaccharide lipid A; Superoxide anion; octadecanoate (n-C18:0); octadecenoate (n-C18:1); octanoate (n-C8:0); Ornithine; Orotate; Phenylacetaldehyde; Phenethylamine; L-Phenylalanine; Protoheme; (R)-Pantothenate; Propionate (n-C3:0); Propanal; Phenylpropanoate; Phosphonate; L-Proline; L-Prolinylglycine; psicoselysine; O-Phospho-L-serine; Putrescine; Pyridoxamine; Pyridoxal; Pyridoxine; Pyruvate; Quinate; alpha-D-Ribose 5-phosphate; rifampin; D-Ribose; L-Rhamnose; D-Sorbitol; D-Serine; L-Serine; Shikimate; sulfur dioxide; Sulfite; Spermidine; Succinate; Sucrose; sulfoacetate; D-tartrate; L-tartrate; Taurine; Thiocyanate; Thiamin; L-Threonine; L-Threonine O-3-phosphate; Thymine; Thymidine; trimethylamine; Trimethylamine N-oxide; Trehalose; L-Tryptophan; Thiosulfate; tetradecanoate (n-C14:0); tetradecenoate (n-C14:1); tetracycline; Tyramine; L-Tyrosine; Phosphotyrosine; UDP-N-acetyl-D-glucosamine; UDP-N-acetyl-D-galactosamine; UDPglucose; UDPgalactose; UDP-D-glucuronate; UMP; Uracil; Urea; Uridine; L-Valine; Xanthine; Xanthosine 5'-phosphate; Xanthosine; D-Xylose; L-Xylulose; 3 Hydroxyphenylacetic acid.
Boundary reactions, extracellular, leaves the system: 3 Nitrotyramine; 6 Aminopenicillanic acid; 4 Hydroxyphenylacetic acid; Penicillin G; Phenylacetic acid; Salicin; D Galactosamine; Raffinose; O6 antigen x4 core oligosaccharide lipid A; D-Arabinose; 4-Hydroxyphenylacetate.
Boundary reactions, extracellular, both ways: Calcium; Cob(I)alamin; Chloride; CO2; Co2+; Cu2+; Fe2+; Fe3+; D-Glucose; H+; H2O; potassium; magnesium; Mn2+; Molybdate; Sodium; Ammonium; nickel; O2; Phosphate; Selenate; selenite; Sulfate; tungstate; Zinc.
Boundary reactions, periplasm, leaves the system: 2 3 2'3' Tetrakis beta hydroxymyristoyl D glucosaminyl 1 6 beta D glucosamine 1 4' bisphosphate.